One subsystem of iIS312_20260219_3985 (ranaabarghout/kinGEMs), a genome-scale metabolic model of an organism or community that the file does not name: 1 reaction.
The model file names no subsystems; reactions are grouped by the subsystem or pathway that their identifiers have in BiGG, VMH, KEGG or MetaCyc, so a group may be only a fragment of its pathway.

Boundary reactions, extracellular space, leaves the system: Glycerol.

Subsystem: glycerol degradation I